Valine, leucine and isoleucine biosynthesis in an organism or community that the file does not name
Subsystem of bin17.mdl (vicru93/Community-scale-metabolic-modelling-in-AD), a genome-scale metabolic model of an organism or community that the file does not name. It holds 7 reactions and 4 genes.
The model file names no subsystems; reactions are grouped by the subsystem or pathway that their identifiers have in BiGG, VMH, KEGG or MetaCyc, so a group may be only a fragment of its pathway.

reaction | equation | compartment | EC | gene rule | PMID
L-Isoleucine:NAD+ oxidoreductase(deaminating) | H2O + NAD + L-Isoleucine <=> NADH + NH3 + H+ + 3MOP | cytosol | 1.4.1.9 | bin17.fa_assembly.RAST.CDS.2221 and bin17.fa_assembly.RAST.CDS.2221_mRNA | -
(R)-2,3-Dihydroxy-3-methylbutanoate hydro-lyase | (2R)-2,3-dihydroxy-3-methylbutanoate => H2O + 3-Methyl-2-oxobutanoate | cytosol | 4.2.1.9 | bin17.fa_assembly.RAST.CDS.878_mRNA and bin17.fa_assembly.RAST.CDS.878 | -
acetyl-CoA:3-methyl-2-oxobutanoate C-acetyltransferase (thioester-hydrolysing, carboxymethyl-forming) | H2O + Acetyl-CoA + 3-Methyl-2-oxobutanoate => 2-Isopropylmalate + CoA + H+ | cytosol | 4.1.3.12, 2.3.3.13 | - | -
2-Oxo-4-methyl-3-carboxypentanoate decarboxylation | H+ + 2-isopropyl-3-oxosuccinate => CO2 + 4MOP | cytosol | - | - | -
(S)-2-Aceto-2-hydroxybutanoate:NADP+ oxidoreductase (isomerizing) | 2-Aceto-2-hydroxybutanoate => (R)-3-Hydroxy-3-methyl-2-oxopentanoate | cytosol | 1.1.1.86, 5.4.99.3 | - | -
(R)-2,3-Dihydroxy-3-methylpentanoate:NADP+ oxidoreductase (isomerizing) | NADPH + H+ + (R)-3-Hydroxy-3-methyl-2-oxopentanoate => NADP + 2,3-Dihydroxy-3-methylvalerate | cytosol | 1.1.1.86 | - | -
(R)-2,3-Dihydroxy-3-methylpentanoate hydro-lyase | 2,3-Dihydroxy-3-methylvalerate => H2O + 3MOP | cytosol | 4.2.1.9 | bin17.fa_assembly.RAST.CDS.878_mRNA and bin17.fa_assembly.RAST.CDS.878 | -